AGORA2 Escherichia coli KTE77: Vitamin B6 metabolism
Organism: Escherichia coli KTE77
15 reactions and 24 genes.

- D-Erythrose 4-phosphate + Water + Nicotinamide adenine dinucleotide <-> 4-Phospho-D-erythronate + 2 proton + Nicotinamide adenine dinucleotide - reduced in the cytosol. Erythrose 4-phosphate dehydrogenase (EC 1.2.1.72), encoded by (A1UQ_RS13130 or A1UQ_RS13120 or A1UQ_RS11190 or A1UQ_RS13125) or (A1UQ_RS05270 or WP_000218480.1). MetaNetX MNXR1822.
- 4-Phospho-D-erythronate + Nicotinamide adenine dinucleotide <-> proton + Nicotinamide adenine dinucleotide - reduced + 2-Oxo-3-hydroxy-4-phosphobutanoate in the cytosol. Erythronate 4-phosphate (4per) dehydrogenase (EC 1.1.1.290), encoded by 1182684.3.2898_3.peg. MetaNetX MNXR4160.
- L-glutamate + 2-Oxo-3-hydroxy-4-phosphobutanoate <-> 2-Oxoglutarate + O-Phospho-4-hydroxy-L-threonine in the cytosol. O-Phospho-4-hydroxy-L-threonine:2-oxoglutarate aminotransferase (EC 2.6.1.52), encoded by 1182684.3.1370.peg. MetaNetX MNXR32039.
- Water + O-Phospho-4-hydroxy-L-threonine -> 4-Hydroxy-L-threonine + hydrogenphosphate in the cytosol. 4-Hydroxy-L-threonine synthase (EC 4.2.3.1), encoded by A1UQ_RS19990 or WP_000781063.1. MetaNetX MNXR239.
- Nicotinamide adenine dinucleotide + O-Phospho-4-hydroxy-L-threonine <-> 2-Amino-3-oxo-4-phosphonooxybutyrate + proton + Nicotinamide adenine dinucleotide - reduced in the cytosol. NAD-dependent threonine 4-phosphate dehydrogenase (EC 1.1.1.262), encoded by 1182684.3.459_6.peg. MetaNetX MNXR85368.
- 2-Amino-3-oxo-4-phosphonooxybutyrate + proton -> 3-Amino-2-oxopropyl phosphate + Carbon dioxide in the cytosol. 4-hydroxythreonine-4-phosphate dehydrogenase (EC 1.1.1.262), encoded by A1UQ_RS19765 or WP_000241277.1. MetaNetX MNXR85587.
- 3-Amino-2-oxopropyl phosphate + 1-deoxy-D-xylulose 5-phosphate -> 2 Water + proton + Pyridoxine 5-phosphate + hydrogenphosphate in the cytosol. pyridoxine 5-phosphate synthase (EC 2.6.99.2), encoded by 1182684.3.3124.peg. MetaNetX MNXR8716.
- O2 + Pyridoxine 5-phosphate -> Hydrogen peroxide + Pyridoxal 5-phosphate in the cytosol. Pyridoxine 5-Phosphate Oxidase (EC 1.4.3.5), encoded by 1182684.3.2117.peg. MetaNetX MNXR4138.
- Water + Pyridoxal 5-phosphate -> hydrogenphosphate + Pyridoxal in the cytosol. Pyridoxal 5-Phosphate Phosphatase (EC 3.1.3.74), encoded by 1182684.3.1166_16.peg. Rhea 20536; KEGG R00173; MetaNetX MNXR103368.
- ATP + Pyridoxal -> ADP + proton + Pyridoxal 5-phosphate in the cytosol. Pyridoxal Kinase (EC 2.7.1.35), encoded by 1182684.3.2115_11.peg or 1182684.3.2979_11.peg. Rhea 10227; KEGG R00174; MetaNetX MNXR103361.
- Nicotinamide adenine dinucleotide + Pyridoxine 5-phosphate -> proton + Nicotinamide adenine dinucleotide - reduced + Pyridoxal 5-phosphate in the cytosol. pyridoxine 5-phosphate oxidase (anaerboic (EC 1.4.3.5), no gene assigned.
- Nicotinamide adenine dinucleotide + O-Phospho-4-hydroxy-L-threonine <-> 3-Amino-2-oxopropyl phosphate + Carbon dioxide + Nicotinamide adenine dinucleotide - reduced in the cytosol. 4-(phosphonooxy)threonine:NAD oxidoreductase, encoded by WP_000241277.1 or A1UQ_RS19765.
- ATP + Pyridoxamine -> ADP + proton + Pyridoxamine 5-phosphate in the cytosol. Pyridoxamine Kinase (EC 2.7.1.35), encoded by (A1UQ_RS07780 or A1UQ_RS11890 or WP_000789751.1) or (A1UQ_RS19995 or WP_001564421.1). Rhea 25107; KEGG R02493; MetaNetX MNXR103357.
- Water + O2 + Pyridoxamine 5-phosphate -> Hydrogen peroxide + Ammonium + Pyridoxal 5-phosphate in the cytosol. Pyridoxamine 5-Phosphate Oxidase (EC 1.4.3.5), encoded by A1UQ_RS11880. MetaNetX MNXR84084.
- ATP + Pyridoxine -> ADP + proton + Pyridoxine 5-phosphate in the cytosol. Pyridoxine Kinase (EC 2.7.1.35), encoded by (WP_000789751.1 or A1UQ_RS11890 or A1UQ_RS07780) or (A1UQ_RS19995 or WP_001564421.1). Rhea 25111; KEGG R01909; MetaNetX MNXR103362.

Genes: A1UQ_RS19990, WP_000781063.1, A1UQ_RS19765, WP_000241277.1, A1UQ_RS13130, A1UQ_RS13120, A1UQ_RS11190, A1UQ_RS13125, A1UQ_RS05270, WP_000218480.1, 1182684.3.1370.peg, 1182684.3.2117.peg, 1182684.3.3124.peg, 1182684.3.2898_3.peg, 1182684.3.459_6.peg, A1UQ_RS11880, A1UQ_RS07780, A1UQ_RS11890, WP_000789751.1, A1UQ_RS19995, WP_001564421.1, 1182684.3.2115_11.peg, 1182684.3.2979_11.peg, 1182684.3.1166_16.peg